AGORA2 Bacillus pseudomycoides Rock3 17: Heme synthesis
Organism: Bacillus pseudomycoides Rock3 17
10 reactions and 14 genes.

1. glutamate-1-semialdehyde aminotransferase, EC 5.4.3.8
   L-Glutamate 1-semialdehyde <=> 5-Amino-4-oxopentanoate  (cytosol)
   Genes: Bacillus_pseudomycoides_Rock3_17__.RAST.CDS.3951 or Bacillus_pseudomycoides_Rock3_17__.RAST.CDS.444

2. Porphobilinogen Synthase, EC 4.2.1.24
   2 5-Amino-4-oxopentanoate => 2 H2O + H+ + Porphobilinogen  (cytosol)
   Genes: Bacillus_pseudomycoides_Rock3_17__.RAST.CDS.3952

3. Hydroxymethylbilane Synthase, EC 2.5.1.61, 4.3.1.8
   H2O + 4 Porphobilinogen => Hydroxymethylbilane + 4 Ammonium  (cytosol)
   Genes: Bacillus_pseudomycoides_Rock3_17__.RAST.CDS.3954

4. Uroporphyrinogen-Iii Synthase, EC 4.2.1.75
   Hydroxymethylbilane => H2O + Uroporphyrinogen III  (cytosol)
   Genes: Bacillus_pseudomycoides_Rock3_17__.RAST.CDS.3953 or Bacillus_pseudomycoides_Rock3_17__.RAST.CDS.189

5. Uroporphyrinogen Decarboxylase (Uroporphyrinogen Iii), EC 4.1.1.37
   4 H+ + Uroporphyrinogen III => 4 CO2 + Coproporphyrinogen III  (cytosol)
   Genes: Bacillus_pseudomycoides_Rock3_17__.RAST.CDS.927

6. Coproporphyrinogen Oxidase (O2 Required), EC 1.3.3.3
   Coproporphyrinogen III + 2 H+ + O2 => 2 CO2 + 2 H2O + Protoporphyrinogen IX  (cytosol)
   Genes: Bacillus_pseudomycoides_Rock3_17__.RAST.CDS.3811

7. protoporphyrin hydrolase, EC 1.3.3.4
   3 O2 + 2 Protoporphyrinogen IX => 6 H2O + 2 Protoporphyrin  (cytosol)
   Genes: Bacillus_pseudomycoides_Rock3_17__.RAST.CDS.2116 or Bacillus_pseudomycoides_Rock3_17__.RAST.CDS.925

8. Ferrochelatase, Cytosol
   Fe2+ + Protoporphyrin => 2 H+ + Protoheme  (cytosol)
   Genes: Bacillus_pseudomycoides_Rock3_17__.RAST.CDS.926 or Bacillus_pseudomycoides_Rock3_17__.RAST.CDS.957

9. Heme O synthase, EC 2.5.1.-
   Farnesyl diphosphate + H2O + Protoheme => Heme O + Diphosphate  (cytosol)
   Genes: Bacillus_pseudomycoides_Rock3_17__.RAST.CDS.1557 or Bacillus_pseudomycoides_Rock3_17__.RAST.CDS.3416

10. uroporphyrinogen decarboxylase (uroporphyrinogen I), EC 4.1.1.37
   UroporphyrinogenI + 4 H+ => 4 CO2 + Coproporphyrinogen I  (cytosol)
   Genes: Bacillus_pseudomycoides_Rock3_17__.RAST.CDS.927